A KEGG organism pathway
Organism: Pontibacillus sp. ALD_SL1 (Prokaryotes > Bacteria > Bacilli > Pontibacillus)
The steps and any description are KEGG's general ones. This genome's genes are matched to them by orthology.
Only part of this genome's gene assignments is listed here.

Genes
cwlD (IMZ31_00915): N-acetylmuramoyl-L-alanine amidase CwlD [K01448; EC 3.5.1.28]

This pathway is Cationic antimicrobial peptide (CAMP) resistance - Pontibacillus sp. ALD_SL1.
KEGG pathway pona01503
Class: Human Diseases > Drug resistance: antimicrobial

Cationic antimicrobial peptides (CAMPs) play an important role in host defense against microbial infection and are key components of the innate immune response. These are found among all classes of life ranging from prokaryotes to humans. In addition to the natural peptides, thousands of synthetic variants have been produced. CAMPs weaken the integrity of the bacterial inner and outer membranes and subsequently kill bacterial cells. On the other hand, bacteria have developed a number of mechanisms against CAMPs. These resistance mechanisms include decreased affinity to CAMPs by substitution of anionic cell surface constituents with cationic molecules; biosynthesis and crosslinking of cell envelope components; external trapping mechanisms that bind or neutralize the CAMPs by direct secretion of proteins, or the release of CAMPs binding molecules from the host cell surface; membrane efflux pumps; and production of peptidases.
